553199.9 (emmamglass/PATHGENN): Peptidoglycan biosynthesis
Organism: Cutibacterium acnes SK137
8 reactions and 6 genes.
The model file names no subsystems; reactions are grouped by the subsystem or pathway that their identifiers have in BiGG, VMH, KEGG or MetaCyc, so a group may be only a fragment of its pathway.
The model names genes by KEGG entries, such as pak:HMPREF0675_3822. These are probably homologs, not this organism's own genes.

1. Udp-N-Acetylmuramoyl-L-Alanyl-D-Glutamyl-L-Lysine:Alanyl-D-Alanine Ligase (Adp-Forming), EC 6.3.2.10
   UDP-N-acetylmuramoyl-L-alanyl-D-glutamyl-L-lysine + ATP + Ala-Ala <-> UDP-N-acetylmuramoyl-L-alanyl-D-glutamyl-L-lysyl-D-alanyl-D-alanine + ADP + Phosphate + H+  (cytosol)
   Genes: pak:HMPREF0675_3822 or net:Neut_0907

2. Undecaprenyl-diphosphate phosphohydrolase, EC 3.6.1.27
   Bactoprenyl diphosphate + H2O -> Phosphate + 2 H+ + Undecaprenylphosphate  (cytosol)
   Genes: pac:PPA2224

3. Udpmurac(Oyl-L-Ala-D-Gamma-Glu-L-Lys-D-Ala-D-Ala):Undecaprenyl-Phosphate Phospho-N-Acetylmuramoyl-Pentapeptide-Transferase, EC 2.7.8.13
   Undecaprenylphosphate + UDPMurAc(oyl-L-Ala-D-gamma-Glu-L-Lys-D-Ala-D-Ala) <-> MurAc(oyl-L-Ala-D-gamma-Glu-L-Lys-D-Ala-D-Ala)-diphospho- undecaprenol + UMP  (cytosol)
   Genes: pak:HMPREF0675_3823

4. Udp-N-Acetylmuramoyl-L-Alanyl-Gamma-D-Glutamyl-Meso-2,6-Diaminopimeloyl-D-Alanyl-D-Alanine:Undecaprenyl-Phosphate Phospho-N-Acetylmuramoyl-Pentapeptide-Transferase, EC 2.7.8.13
   UDP-N-acetylmuramoyl-L-alanyl-D-glutamyl-6-carboxy-L-lysyl-D-alanyl- D-alanine + Undecaprenylphosphate <-> Undecaprenyl-diphospho-N-acetylmuramoyl-L-alanyl-D-glutamyl-meso-2-6-diaminopimeloyl-D-alanyl-D-alanine + UMP  (cytosol)
   Genes: pak:HMPREF0675_3823

5. Udp-N-Acetyl-D-Glucosamine:Undecaprenyl-Diphospho-N-Acetylmuramoyl-L-Alanyl-Gamma-D-Glutamyl-Meso-2,6-Diaminopimeloyl-D-Alanyl-D-Alanine 4-Beta-N-Acetylglucosaminlytransferase, EC 2.4.1.227
   Undecaprenyl-diphospho-N-acetylmuramoyl-L-alanyl-D-glutamyl-meso-2-6-diaminopimeloyl-D-alanyl-D-alanine + UDP-N-acetylglucosamine <-> Undecaprenyl-diphospho-N-acetylmuramoyl--N-acetylglucosamine-L-ala-D-glu-meso-2-6-diaminopimeloyl-D-ala-D-ala + UDP  (cytosol)
   Genes: lxy:O159_16300 or pak:HMPREF0675_3826

6. Udp-N-Acetyl-D-Glucosamine:N-Acetyl-Alpha-D-Muramyl(Oyl-L-Ala-Gamma-D-Glu-L-Lys-D-Ala-D-Ala)-Diphosphoundecaprenol 4-Beta-N-Acetylglucosaminlytransferase, EC 2.4.1.227
   UDP-N-acetylglucosamine + MurAc(oyl-L-Ala-D-gamma-Glu-L-Lys-D-Ala-D-Ala)-diphospho- undecaprenol <-> Undecaprenyl-diphospho-N-acetylmuramoyl-(N-acetylglucosamine)-L-alanyl-gamma-D-glutamyl-L-lysyl-D-alanyl-D-alanine + UDP  (cytosol)
   Genes: lxy:O159_16300 or pak:HMPREF0675_3826

7. UDP-N-acetylmuramoyl-L-alanyl-D-glutamate:L-lysine ligase, EC 6.3.2.7
   ATP + L-Lysine + UDP-N-acetylmuramoyl-L-alanyl-D-glutamate -> UDP-N-acetylmuramoyl-L-alanyl-gamma-D-glutamyl-L-lysine + ADP + Phosphate + H+  (cytosol)

8. UDP-N-acetylmuramoyl-L-alanyl-D-glutamyl-L-lysine:alanyl-D-alanine, EC 6.3.2.10
   UDP-N-acetylmuramoyl-L-alanyl-gamma-D-glutamyl-L-lysine + ATP + Ala-Ala -> UDPMurAc(oyl-L-Ala-D-gamma-Glu-L-Lys-D-Ala-D-Ala) + ADP + Phosphate + H+  (cytosol)